# Metabolic pathways - Vibrio sp. EJY3 (part 7 of 10)
KEGG pathway vej01100
Organism: Vibrio sp. EJY3 (Prokaryotes > Bacteria > other Gammaproteobacteria > Vibrio)
Projected from a reference pathway through KEGG orthologs, so not all of it need apply to this organism.

## Further reactions
- L-Glutamate <=> L-Glutamine. L-Glutamine + H2O <=> L-Glutamate + Ammonia (R00256, EC 3.5.1.2, 6.3.5.5). Catalysed by glutaminase: VEJY3_13495; carbamoyl-phosphate synthase large subunit: carB; carbamoyl-phosphate synthase small subunit: VEJY3_02130.
- L-Glutamate <=> D-Glutamate (R00260, EC 5.1.1.3). Catalysed by glutamate racemase: VEJY3_14840.
- 2-Oxoglutarate <=> L-Glutamate. 2 L-Glutamate + NADP+ <=> L-Glutamine + 2-Oxoglutarate + NADPH + H+ (R00114, EC 1.4.1.13). Catalysed by glutamate synthase (NADPH) large chain: gltB, VEJY3_02190; glutamate synthase (NADPH) small chain: gltD, VEJY3_02185.
- L-Glutamate <=> (S)-1-Pyrroline-5-carboxylate. (S)-1-Pyrroline-5-carboxylate + NAD+ + 2 H2O <=> L-Glutamate + NADH + H+ (R00707, EC 1.2.1.88). Catalysed by RHH-type transcriptional regulator, proline utilization regulon repressor / proline dehydrogenase / delta 1-pyrroline-5-carboxylate dehydrogenase: VEJY3_24291.
- 2-Oxoglutarate <=> L-Glutamate. L-Glutamate + NAD+ + H2O <=> 2-Oxoglutarate + Ammonia + NADH + H+ (R00243, EC 1.4.1.2). Catalysed by glutamate dehydrogenase: VEJY3_07600.
- (4R)-4-Hydroxy-2-oxoglutarate <=> L-erythro-4-Hydroxyglutamate. L-erythro-4-Hydroxyglutamate + 2-Oxoglutarate <=> (4R)-4-Hydroxy-2-oxoglutarate + L-Glutamate (R05052, EC 2.6.1.1). Catalysed by aspartate aminotransferase: VEJY3_19716.
- L-erythro-4-Hydroxyglutamate <=> L-1-Pyrroline-3-hydroxy-5-carboxylate. L-1-Pyrroline-3-hydroxy-5-carboxylate + NAD+ + 2 H2O <=> L-erythro-4-Hydroxyglutamate + NADH + H+ (R04444, EC 1.2.1.88). Catalysed by RHH-type transcriptional regulator, proline utilization regulon repressor / proline dehydrogenase / delta 1-pyrroline-5-carboxylate dehydrogenase: VEJY3_24291.
- L-erythro-4-Hydroxyglutamate <=> L-1-Pyrroline-3-hydroxy-5-carboxylate. L-1-Pyrroline-3-hydroxy-5-carboxylate + NADP+ + 2 H2O <=> L-erythro-4-Hydroxyglutamate + NADPH + H+ (R04445, EC 1.2.1.88). Catalysed by RHH-type transcriptional regulator, proline utilization regulon repressor / proline dehydrogenase / delta 1-pyrroline-5-carboxylate dehydrogenase: VEJY3_24291.
- L-erythro-4-Hydroxyglutamate <=> L-4-Hydroxyglutamate semialdehyde. L-erythro-4-Hydroxyglutamate + NADH + H+ <=> L-4-Hydroxyglutamate semialdehyde + NAD+ + H2O (R05051, EC 1.2.1.88). Catalysed by RHH-type transcriptional regulator, proline utilization regulon repressor / proline dehydrogenase / delta 1-pyrroline-5-carboxylate dehydrogenase: VEJY3_24291.
- (4R)-4-Hydroxy-2-oxoglutarate <=> L-erythro-4-Hydroxyglutamate. D-Aspartate + (4R)-4-Hydroxy-2-oxoglutarate <=> Oxaloacetate + L-erythro-4-Hydroxyglutamate (R05053, EC 2.6.1.21). Catalysed by D-alanine transaminase: VEJY3_22341.
- L-Serine + Glyoxylate <=> Glycine + Hydroxypyruvate. L-Serine + Pyruvate <=> Hydroxypyruvate + L-Alanine (R00585, EC 2.6.1.51). Catalysed by alanine-glyoxylate transaminase / serine-glyoxylate transaminase / serine-pyruvate transaminase: VEJY3_13910.
- Pyridoxine <=> Pyridoxine phosphate. ATP + Pyridoxine <=> ADP + Pyridoxine phosphate (R01909, EC 2.7.1.35). Catalysed by pyridoxine kinase: VEJY3_21246, VEJY3_22701, VEJY3_23751.
- Pyridoxine <=> Pyridoxine phosphate. Pyridoxine + Orthophosphate <=> Pyridoxine phosphate + H2O (R01911, EC 3.1.3.74). Catalysed by sugar-phosphatase / pyridoxal phosphatase: VEJY3_15015.
- Glycine <=> L-Threonine. L-Threonine <=> Glycine + Acetaldehyde (R00751, EC 4.1.2.48). Catalysed by threonine aldolase: VEJY3_19471.
- L-Threonine <=> L-2-Amino-3-oxobutanoic acid. L-Threonine + NAD+ <=> L-2-Amino-3-oxobutanoic acid + NADH + H+ (R01465, EC 1.1.1.103). Catalysed by threonine 3-dehydrogenase: tdh (VEJY3_23506).
- Ammonia <=> Hydroxylamine. Ammonia + NAD+ + H2O <=> Hydroxylamine + NADH + H+ (R00143, EC 1.7.99.1). Catalysed by hydroxylamine reductase: VEJY3_05785.
- alpha-Aminopropiononitrile <=> Alanine. alpha-Aminopropiononitrile + 2 H2O <=> Alanine + Ammonia (R03542, EC 3.5.5.1). Catalysed by nitrilase: VEJY3_18251.
- gamma-Amino-gamma-cyanobutanoate <=> Glutamate. gamma-Amino-gamma-cyanobutanoate + 2 H2O <=> Glutamate + Ammonia (R01887, EC 3.5.5.1). Catalysed by nitrilase: VEJY3_18251.
- L-Aspartate <=> N-Acetyl-L-aspartate. N-Acetyl-L-aspartate + H2O <=> Acetate + L-Aspartate (R00488, EC 3.5.1.15). Catalysed by aspartoacylase: VEJY3_05255.
- Pyruvate <=> (S)-Lactate. (S)-Lactate + 2 Ferricytochrome c <=> Pyruvate + 2 Ferrocytochrome c + 2 H+ (R00196, EC 1.1.2.3). Catalysed by L-lactate dehydrogenase (cytochrome): lldD (VEJY3_23471).
- Acetate <=> Acetyl adenylate. ATP + Acetate <=> Diphosphate + Acetyl adenylate (R00316, EC 6.2.1.1). Catalysed by acetyl-CoA synthetase: VEJY3_14620, VEJY3_20376.
- Acetyl adenylate <=> Acetyl-CoA. Acetyl adenylate + CoA <=> AMP + Acetyl-CoA (R00236, EC 6.2.1.1). Catalysed by acetyl-CoA synthetase: VEJY3_14620, VEJY3_20376.
- Acetaldehyde <=> Acetate. Acetaldehyde + NAD+ + H2O <=> Acetate + NADH + H+ (R00710, EC 1.2.1.3). Catalysed by aldehyde dehydrogenase (NAD+): VEJY3_09310, VEJY3_23211.
- Acetaldehyde <=> Acetate. Acetaldehyde + NADP+ + H2O <=> Acetate + NADPH + H+ (R00711, EC 1.2.1.-). Catalysed by aldehyde dehydrogenase: VEJY3_07895.
- Acetaldehyde <=> Phosphonoacetaldehyde. Phosphonoacetaldehyde + H2O <=> Acetaldehyde + Orthophosphate (R00747, EC 3.11.1.1). Catalysed by phosphonoacetaldehyde hydrolase: VEJY3_16551.
- (S)-Lactate <=> Lactoyl-CoA. Lactoyl-CoA + Propanoate <=> (S)-Lactate + Propanoyl-CoA (R01449, EC 2.8.3.1). Catalysed by propionate CoA-transferase: VEJY3_19286.
- Acetyl phosphate <=> Acetate. Acetyl phosphate + H2O <=> Acetate + Orthophosphate (R00317, EC 3.6.1.7). Catalysed by acylphosphatase: VEJY3_07725.
- Pyruvate <=> Acetyl-CoA. Pyruvate + CoA + NAD+ <=> Acetyl-CoA + CO2 + NADH + H+ (R00209, EC 1.2.1.104). Catalysed by pyruvate dehydrogenase E1 component: aceE (VEJY3_13005); dihydrolipoyl dehydrogenase: VEJY3_12995; pyruvate dehydrogenase E2 component (dihydrolipoyllysine-residue acetyltransferase): aceF (VEJY3_13000), VEJY3_20386.
- Pyruvate <=> Acetyl-CoA. Acetyl-CoA + Formate <=> CoA + Pyruvate (R00212, EC 2.3.1.54). Catalysed by formate C-acetyltransferase: VEJY3_04605.
- Pyruvate <=> (S)-Lactate. (S)-Lactate + NAD+ <=> Pyruvate + NADH + H+ (R00703, EC 1.1.1.27). Catalysed by L-lactate dehydrogenase: VEJY3_16266.
- Pyruvate <=> (R)-Lactate. (R)-Lactate + NAD+ <=> Pyruvate + NADH + H+ (R00704, EC 1.1.1.28). Catalysed by D-lactate dehydrogenase (quinone): VEJY3_19496; D-lactate dehydrogenase: VEJY3_16251.
- Pyruvate <=> L-Cysteine. L-Cysteine + H2O <=> Hydrogen sulfide + Pyruvate + Ammonia (R00782, EC 4.4.1.13). Catalysed by cysteine-S-conjugate beta-lyase: VEJY3_05755; cysteine-S-conjugate beta-lyase: VEJY3_21406.
- L-Cystine <=> Thiocysteine. L-Cystine + H2O <=> Pyruvate + Ammonia + Thiocysteine (R02408, EC 4.4.1.13). Catalysed by cysteine-S-conjugate beta-lyase: VEJY3_05755; cysteine-S-conjugate beta-lyase: VEJY3_21406.
- L-Cysteate <=> 3-Sulfopyruvate. L-Cysteate + 2-Oxoglutarate <=> 3-Sulfopyruvate + L-Glutamate (R02433, EC 2.6.1.1). Catalysed by aspartate aminotransferase: VEJY3_19716.
- Pyruvate <=> D-Alanine. D-Alanine + 2-Oxoglutarate <=> Pyruvate + D-Glutamate (R01148, EC 2.6.1.21). Catalysed by D-alanine transaminase: VEJY3_22341.
- D-Alanine <=> D-Alanyl-D-alanine. ATP + 2 D-Alanine <=> ADP + Orthophosphate + D-Alanyl-D-alanine (R01150, EC 6.3.2.4). Catalysed by D-alanine-D-alanine ligase: ddl (VEJY3_19846).
- Pyruvate <=> D-Alanine. D-Amino acid + Pyruvate <=> 2-Oxo acid + D-Alanine (R01344, EC 2.6.1.21). Catalysed by D-alanine transaminase: VEJY3_22341.
- Pyruvate <=> Mercaptopyruvate. Mercaptopyruvate + Thioredoxin <=> Hydrogen sulfide + Pyruvate + Thioredoxin disulfide (R03105, EC 2.8.1.2). Catalysed by thiosulfate/3-mercaptopyruvate sulfurtransferase: VEJY3_17746.
- L-Cysteine <=> D-Cysteine (R00903, EC 5.1.1.10). Catalysed by amino-acid racemase: VEJY3_08390.
- 3-Sulfinylpyruvate <=> 3-Sulfino-L-alanine. 3-Sulfino-L-alanine + 2-Oxoglutarate <=> 3-Sulfinylpyruvate + L-Glutamate (R02619, EC 2.6.1.1). Catalysed by aspartate aminotransferase: VEJY3_19716.
- L-Cysteine + [Enzyme]-cysteine <=> [Enzyme]-S-sulfanylcysteine. [Enzyme]-cysteine + L-Cysteine <=> [Enzyme]-S-sulfanylcysteine + L-Alanine (R07460, EC 2.8.1.7). Catalysed by cysteine desulfurase: VEJY3_02725, VEJY3_05205, VEJY3_18746.
- Sulfoacetaldehyde <=> 2-Hydroxyethanesulfonate. Sulfoacetaldehyde + NADPH + H+ <=> 2-Hydroxyethanesulfonate + NADP+ (R02600, EC 1.1.1.313). Catalysed by sulfoacetaldehyde reductase: VEJY3_24206.
- Taurine <=> Sulfoacetaldehyde. Taurine + Pyruvate <=> Sulfoacetaldehyde + L-Alanine (R05652, EC 2.6.1.77). Catalysed by taurine-pyruvate aminotransferase: VEJY3_24191.
- Pyruvate <=> (R)-Lactate. (R)-Lactate + Quinone <=> Pyruvate + Hydroquinone (R11591, EC 1.1.5.12). Catalysed by D-lactate dehydrogenase (quinone): VEJY3_19496.
- Mercaptopyruvate <=> L-Cysteine. L-Cysteine + 2-Oxoglutarate <=> Mercaptopyruvate + Glutamate (R00896, EC 2.6.1.1). Catalysed by aspartate aminotransferase: VEJY3_19716.
- Methylglyoxal <=> Hydroxyacetone. Methylglyoxal + NADPH + H+ <=> Hydroxyacetone + NADP+ (R02528, EC 1.1.1.-). Catalysed by NADP-dependent alcohol dehydrogenase: VEJY3_20116, VEJY3_22266.
- Phosphoenolpyruvate <=> Pyruvate. Nucleoside triphosphate + Pyruvate <=> NDP + Phosphoenolpyruvate (R02320, EC 2.7.1.40). Catalysed by pyruvate kinase: VEJY3_01730, VEJY3_10600.
- Oxaloacetate <=> L-Aspartate. L-Aspartate + H2O + Oxygen <=> Oxaloacetate + Ammonia + Hydrogen peroxide (R00357, EC 1.4.3.16). Catalysed by L-aspartate oxidase: VEJY3_13300.
- Oxaloacetate <=> Pyruvate. Oxaloacetate + 2 Sodium cation <=> Pyruvate + CO2 + 2 Sodium cation (R12212, EC 7.2.4.2). Catalysed by oxaloacetate decarboxylase (Na+ extruding) subunit alpha: VEJY3_13130, VEJY3_17136; oxaloacetate decarboxylase (Na+ extruding) subunit gamma: VEJY3_13135, VEJY3_17141; carboxybiotin decarboxylase: VEJY3_13125, VEJY3_17131.
- Glyoxylate <=> Glycolate. Glycolate + NAD+ <=> Glyoxylate + NADH + H+ (R00717, EC 1.1.1.29). Catalysed by glycerate dehydrogenase: VEJY3_13735.
- 2-Oxoglutarate <=> Succinyl-CoA. 2-Oxoglutarate + CoA + NAD+ <=> Succinyl-CoA + CO2 + NADH + H+ (R08549, EC 1.2.1.105). Catalysed by 2-oxoglutarate dehydrogenase E1 component: sucA; dihydrolipoyl dehydrogenase: VEJY3_12995; 2-oxoglutarate dehydrogenase E2 component (dihydrolipoamide succinyltransferase): VEJY3_03860.
- D-Glutamate <=> D-Glutamine. D-Glutamine + H2O <=> D-Glutamate + Ammonia (R01579, EC 3.5.1.2). Catalysed by glutaminase: VEJY3_13495.
- L-Glutamine <=> D-Glutamine (R00579, EC 5.1.1.10). Catalysed by amino-acid racemase: VEJY3_08390.
- 2-Hydroxy-2,4-pentadienoate <=> 2-Hydroxy-6-oxonona-2,4-diene-1,9-dioate. 2-Hydroxy-2,4-pentadienoate + Succinate <=> 2-Hydroxy-6-oxonona-2,4-diene-1,9-dioate + H2O (R02603, EC 3.7.1.14). Catalysed by 2-hydroxy-6-oxonona-2,4-dienedioate hydrolase: VEJY3_06790.
- 2-Methylprop-2-enoyl-CoA <=> (S)-3-Hydroxyisobutyryl-CoA. 2-Methylprop-2-enoyl-CoA + H2O <=> (S)-3-Hydroxyisobutyryl-CoA (R04224, EC 4.2.1.17). Catalysed by 3-hydroxyacyl-CoA dehydrogenase / enoyl-CoA hydratase / 3-hydroxybutyryl-CoA epimerase: fadJ; 3-hydroxyacyl-CoA dehydrogenase / enoyl-CoA hydratase / 3-hydroxybutyryl-CoA epimerase / enoyl-CoA isomerase: fadB.
- (S)-3-Hydroxyisobutyrate <=> (S)-Methylmalonate semialdehyde. (S)-3-Hydroxyisobutyrate + NAD+ <=> (S)-Methylmalonate semialdehyde + NADH + H+ (R05066, EC 1.1.1.31). Catalysed by 3-hydroxyisobutyrate dehydrogenase: VEJY3_18576, VEJY3_20591.
- (S)-Methylmalonate semialdehyde <=> Propanoyl-CoA. (S)-Methylmalonate semialdehyde + CoA + NAD+ <=> Propanoyl-CoA + CO2 + NADH + H+ (R00935, EC 1.2.1.27). Catalysed by malonate-semialdehyde dehydrogenase (acetylating) / methylmalonate-semialdehyde dehydrogenase: VEJY3_08560, VEJY3_18556, VEJY3_20611, VEJY3_23906.
- (S)-Methylmalonate semialdehyde <=> Methylmalonate. (S)-Methylmalonate semialdehyde + NAD+ + H2O <=> Methylmalonate + NADH + H+ (R03869, EC 1.2.1.3). Catalysed by aldehyde dehydrogenase (NAD+): VEJY3_09310, VEJY3_23211.
- (S)-Methylmalonate semialdehyde <=> L-3-Aminoisobutanoate. L-Alanine + (S)-Methylmalonate semialdehyde <=> Pyruvate + L-3-Aminoisobutanoate (R04187, EC 2.6.1.18). Catalysed by beta-alanine--pyruvate transaminase: VEJY3_23911.
- (S)-Methylmalonate semialdehyde <=> L-3-Aminoisobutanoate. L-3-Aminoisobutanoate + 2-Oxoglutarate <=> (S)-Methylmalonate semialdehyde + L-Glutamate (R04188, EC 2.6.1.22). Catalysed by 4-aminobutyrate aminotransferase / (S)-3-amino-2-methylpropionate transaminase / 5-aminovalerate transaminase: VEJY3_08260, VEJY3_21556, VEJY3_22281.
- 2-Methylpropanoyl-CoA <=> [Dihydrolipoyllysine-residue (2-methylpropanoyl)transferase] S-(2-methylpropanoyl)dihydrolipoyllysine. 2-Methylpropanoyl-CoA + Enzyme N6-(dihydrolipoyl)lysine <=> CoA + [Dihydrolipoyllysine-residue (2-methylpropanoyl)transferase] S-(2-methylpropanoyl)dihydrolipoyllysine (R02662, EC 2.3.1.168). Catalysed by 2-oxoisovalerate dehydrogenase E2 component (dihydrolipoyl transacylase): VEJY3_20336.
- D-Phenylalanine <=> Phenylpyruvate. D-Phenylalanine + H2O + Quinone <=> Phenylpyruvate + Ammonia + Hydroquinone (R01374, EC 1.4.5.1). Catalysed by D-amino-acid dehydrogenase: VEJY3_02860.
- Phenylpyruvate <=> 2-Hydroxyphenylacetate. Phenylpyruvate + Oxygen <=> 2-Hydroxyphenylacetate + CO2 (R01372, EC 1.13.11.27). Catalysed by 4-hydroxyphenylpyruvate dioxygenase: VEJY3_06490.
- D-Phenylalanine <=> Phenylpyruvate. D-Phenylalanine + 2-Oxoglutarate <=> Phenylpyruvate + D-Glutamate (R01582, EC 2.6.1.21). Catalysed by D-alanine transaminase: VEJY3_22341.
- 2-Phenylacetamide <=> Phenylacetic acid. 2-Phenylacetamide + H2O <=> Phenylacetic acid + Ammonia (R02540, EC 3.5.1.4). Catalysed by amidase: VEJY3_06745.
- L-Phenylalanine <=> N-Acetyl-L-phenylalanine. Acetyl-CoA + L-Phenylalanine <=> CoA + N-Acetyl-L-phenylalanine (R00693, EC 2.3.1.53). Catalysed by L-phenylalanine/L-methionine N-acetyltransferase: VEJY3_23426.
- L-Phenylalanine <=> 2-Phenylacetamide. L-Phenylalanine + Oxygen <=> 2-Phenylacetamide + CO2 (R00698, EC 1.11.1.21). Catalysed by catalase-peroxidase: VEJY3_19231, VEJY3_20516, VEJY3_24006.
- L-Phenylalanine <=> L-Tyrosine. Tetrahydrobiopterin + L-Phenylalanine + Oxygen <=> Dihydrobiopterin + L-Tyrosine + H2O (R01795, EC 1.14.16.1). Catalysed by phenylalanine-4-hydroxylase: phhA (VEJY3_21801).
- Mandelonitrile <=> Prunasin. Prunasin + H2O <=> Mandelonitrile + D-Glucose (R02558, EC 3.2.1.21). Catalysed by beta-glucosidase: VEJY3_18651, VEJY3_22251.
- Prunasin <=> Amygdalin. Prunasin + D-Glucose <=> Amygdalin + H2O (R02985, EC 3.2.1.21). Catalysed by beta-glucosidase: VEJY3_18651, VEJY3_22251.
- Quercetin <=> Isoquercitrin. Isoquercitrin + H2O <=> Quercetin + beta-D-Glucose (R13065, EC 3.2.1.21). Catalysed by beta-glucosidase: VEJY3_18651, VEJY3_22251.
- 4-Coumaryl alcohol <=> p-Hydroxyphenyl lignin (R04007, EC 1.11.1.21). Catalysed by catalase-peroxidase: VEJY3_19231, VEJY3_20516, VEJY3_24006.
- Coniferyl alcohol <=> Guaiacyl lignin (R02596, EC 1.11.1.21). Catalysed by catalase-peroxidase: VEJY3_19231, VEJY3_20516, VEJY3_24006.
- Sinapyl alcohol <=> Syringyl lignin (R03919, EC 1.11.1.21). Catalysed by catalase-peroxidase: VEJY3_19231, VEJY3_20516, VEJY3_24006.
- Itaconate <=> Itaconyl-CoA. ATP + Itaconate + CoA <=> ADP + Orthophosphate + Itaconyl-CoA (R02404, EC 6.2.1.5). Catalysed by succinyl-CoA synthetase alpha subunit: VEJY3_03870; succinyl-CoA synthetase beta subunit: sucC.
- Glycerone phosphate <=> Methylglyoxal. Glycerone phosphate <=> Methylglyoxal + Orthophosphate (R01016, EC 4.2.3.3). Catalysed by methylglyoxal synthase: mgsA (VEJY3_08580), mgsA (VEJY3_19001).
- Glycerone phosphate <=> 2-Deoxy-5-keto-D-gluconic acid 6-phosphate. 2-Deoxy-5-keto-D-gluconic acid 6-phosphate <=> 3-Oxopropanoate + Glycerone phosphate (R05378, EC 4.1.2.29). Catalysed by 6-phospho-5-dehydro-2-deoxy-D-gluconate aldolase: VEJY3_09325.
- 2-Deoxy-5-keto-D-gluconic acid 6-phosphate <=> 2-Deoxy-5-keto-D-gluconic acid. 2-Deoxy-5-keto-D-gluconic acid + ATP <=> 2-Deoxy-5-keto-D-gluconic acid 6-phosphate + ADP (R05661, EC 2.7.1.92). Catalysed by 5-dehydro-2-deoxygluconokinase: VEJY3_08615, VEJY3_08630.
- D-Ribulose 5-phosphate <=> D-Ribulose. ATP + D-Ribulose <=> ADP + D-Ribulose 5-phosphate (R01526, EC 2.7.1.16). Catalysed by L-ribulokinase: VEJY3_24136.
- GTP <=> GMP. GTP + H2O <=> GMP + Diphosphate (R00426, EC 3.6.1.9). Catalysed by nucleoside triphosphate diphosphatase: mazG.
- GTP <=> Guanosine 3'-diphosphate 5'-triphosphate. ATP + GTP <=> AMP + Guanosine 3'-diphosphate 5'-triphosphate (R00429, EC 2.7.6.5). Catalysed by GTP pyrophosphokinase: VEJY3_13230; GTP diphosphokinase / guanosine-3',5'-bis(diphosphate) 3'-diphosphatase: VEJY3_00740.
- Guanosine 3'-diphosphate 5'-triphosphate <=> Guanosine 3',5'-bis(diphosphate). Guanosine 3'-diphosphate 5'-triphosphate + H2O <=> Guanosine 3',5'-bis(diphosphate) + Orthophosphate (R03409, EC 3.6.1.11, 3.6.1.40). Catalysed by exopolyphosphatase / guanosine-5'-triphosphate,3'-diphosphate pyrophosphatase: VEJY3_02615, VEJY3_15135.
- Guanosine 3',5'-bis(diphosphate) <=> GDP. Guanosine 3',5'-bis(diphosphate) + H2O <=> GDP + Diphosphate (R00336, EC 3.1.7.2). Catalysed by GTP diphosphokinase / guanosine-3',5'-bis(diphosphate) 3'-diphosphatase: VEJY3_00740.
- GDP <=> GTP. GTP + Pyruvate <=> GDP + Phosphoenolpyruvate (R00430, EC 2.7.1.40). Catalysed by pyruvate kinase: VEJY3_01730, VEJY3_10600.
- GTP <=> 3',5'-Cyclic GMP. GTP <=> 3',5'-Cyclic GMP + Diphosphate (R00434, EC 4.6.1.1). Catalysed by adenylate cyclase, class 1: cyaA (VEJY3_15070).
- GMP <=> Guanosine. ATP + Guanosine <=> ADP + GMP (R01228, EC 2.7.1.73). Catalysed by inosine kinase: VEJY3_05530, VEJY3_20091.
- Guanine <=> GMP. GMP + Diphosphate <=> Guanine + 5-Phospho-alpha-D-ribose 1-diphosphate (R01229, EC 2.4.2.22, 2.4.2.8). Catalysed by hypoxanthine phosphoribosyltransferase: VEJY3_12985; xanthine phosphoribosyltransferase: VEJY3_03095.
- Xanthine <=> Xanthosine 5'-phosphate. Xanthosine 5'-phosphate + Diphosphate <=> Xanthine + 5-Phospho-alpha-D-ribose 1-diphosphate (R02142, EC 2.4.2.22, 2.4.2.8). Catalysed by hypoxanthine phosphoribosyltransferase: VEJY3_12985; xanthine phosphoribosyltransferase: VEJY3_03095.
- Xanthosine 5'-phosphate <=> Xanthosine. Xanthosine 5'-phosphate + H2O <=> Xanthosine + Orthophosphate (R02719, EC 3.1.3.5). Catalysed by 5'-nucleotidase: VEJY3_20006; 5'/3'-nucleotidase: surE, VEJY3_20526; 5'-nucleotidase / UDP-sugar diphosphatase: ushA, VEJY3_05835.
- Xanthosine <=> Xanthine. Xanthosine + Orthophosphate <=> Xanthine + alpha-D-Ribose 1-phosphate (R02297, EC 2.4.2.1). Catalysed by purine-nucleoside phosphorylase: deoD, VEJY3_23376; purine/pyrimidine-nucleoside phosphorylase: VEJY3_15961.
- dGTP <=> dGMP. dGTP + H2O <=> dGMP + Diphosphate (R01855, EC 3.6.1.-). Catalysed by XTP/dITP diphosphohydrolase: VEJY3_13480.
- dGTP <=> Deoxyguanosine. dGTP + H2O <=> Deoxyguanosine + Triphosphate (R01856, EC 3.1.5.1). Catalysed by dGTPase: VEJY3_04245.
- Deoxyguanosine <=> dGMP. dGMP + H2O <=> Deoxyguanosine + Orthophosphate (R01968, EC 3.1.3.5, 3.1.3.89). Catalysed by 5'-nucleotidase: VEJY3_20006; 5'/3'-nucleotidase: surE, VEJY3_20526; 5'-deoxynucleotidase: VEJY3_04250; 5'-nucleotidase / UDP-sugar diphosphatase: ushA, VEJY3_05835.
- Deoxyguanosine <=> Guanine. Deoxyguanosine + Orthophosphate <=> Guanine + 2-Deoxy-D-ribose 1-phosphate (R01969, EC 2.4.2.1). Catalysed by purine-nucleoside phosphorylase: deoD, VEJY3_23376.
- GTP <=> dGTP. GTP + Formate <=> dGTP + CO2 + H2O (R11633, EC 1.1.98.6). Catalysed by ribonucleoside-triphosphate reductase (formate): VEJY3_19696.
- Dihydrofolate <=> Folate. Dihydrofolate + NAD+ <=> Folate + NADH + H+ (R02235, EC 1.5.1.3). Catalysed by dihydrofolate reductase: VEJY3_01630.
- Folate <=> Tetrahydrofolate. Tetrahydrofolate + 2 NAD+ <=> Folate + 2 NADH + 2 H+ (R00937, EC 1.5.1.3). Catalysed by dihydrofolate reductase: VEJY3_01630.
- Tetrahydrofolate <=> 10-Formyltetrahydrofolate. 10-Formyltetrahydrofolate + H2O <=> Formate + Tetrahydrofolate (R00944, EC 3.5.1.10). Catalysed by formyltetrahydrofolate deformylase: purU (VEJY3_03935), VEJY3_21516.
- Folinic acid <=> 5,10-Methenyltetrahydrofolate. ATP + Folinic acid + H+ <=> ADP + Orthophosphate + 5,10-Methenyltetrahydrofolate (R02301, EC 6.3.3.2). Catalysed by 5-formyltetrahydrofolate cyclo-ligase: VEJY3_13345.
- Tetrahydrofolate <=> 10-Formyltetrahydrofolate. L-Methionyl-tRNA + 10-Formyltetrahydrofolate <=> Tetrahydrofolate + N-Formylmethionyl-tRNA (R03940, EC 2.1.2.9). Catalysed by methionyl-tRNA formyltransferase: fmt (VEJY3_15325).
- Tetrahydrofolate <=> 5,10-Methenyltetrahydrofolate. 5'-Phosphoribosylglycinamide + 5,10-Methenyltetrahydrofolate + H2O <=> 5'-Phosphoribosyl-N-formylglycinamide + Tetrahydrofolate (R04326, EC 2.1.2.2). Catalysed by phosphoribosylglycinamide formyltransferase 1: purN.
- Folate <=> Tetrahydrofolate. Tetrahydrofolate + 2 NADP+ <=> Folate + 2 NADPH + 2 H+ (R00940, EC 1.5.1.3). Catalysed by dihydrofolate reductase: VEJY3_01630.
- Dihydrofolate <=> Folate. Dihydrofolate + NADP+ <=> Folate + NADPH + H+ (R02236, EC 1.5.1.3). Catalysed by dihydrofolate reductase: VEJY3_01630.
- L-Methionine <=> Methanethiol. O-Acetyl-L-homoserine + Methanethiol <=> L-Methionine + Acetate (R00651, EC 2.5.1.49). Catalysed by O-acetylhomoserine (thiol)-lyase: VEJY3_02870.
- Thiosulfate <=> Sulfite. Thiosulfate + Cyanide ion <=> Sulfite + Thiocyanate (R01931, EC 2.8.1.1). Catalysed by thiosulfate/3-mercaptopyruvate sulfurtransferase: VEJY3_17746; thiosulfate sulfurtransferase: glpE (VEJY3_14915); thiosulfate sulfurtransferase: VEJY3_16676.
- P1,P4-Bis(5'-adenosyl)tetraphosphate <=> ADP. P1,P4-Bis(5'-adenosyl)tetraphosphate + H2O <=> 2 ADP (R00125, EC 3.6.1.41). Catalysed by bis(5'-nucleosyl)-tetraphosphatase (symmetrical): apaH (VEJY3_01635).
- AMP <=> Adenine. AMP + H2O <=> Adenine + D-Ribose 5-phosphate (R00182, EC 3.2.2.4). Catalysed by pyrimidine/purine-5'-nucleotide nucleosidase: VEJY3_03215.
- Adenosine <=> Adenine. Adenosine + Orthophosphate <=> Adenine + alpha-D-Ribose 1-phosphate (R01561, EC 2.4.2.1). Catalysed by purine-nucleoside phosphorylase: deoD, VEJY3_23376; purine-nucleoside/S-methyl-5'-thioadenosine phosphorylase / adenosine deaminase: VEJY3_02530; purine/pyrimidine-nucleoside phosphorylase: VEJY3_15961.
- AMP <=> Adenine. AMP + Diphosphate <=> Adenine + 5-Phospho-alpha-D-ribose 1-diphosphate (R00190, EC 2.4.2.7). Catalysed by adenine phosphoribosyltransferase: VEJY3_11225.
- ATP <=> AMP. ATP + H2O <=> AMP + Diphosphate (R00087, EC 3.6.1.9). Catalysed by nucleoside triphosphate diphosphatase: mazG.
- ATP <=> 3',5'-Cyclic AMP. ATP <=> 3',5'-Cyclic AMP + Diphosphate (R00089, EC 4.6.1.1). Catalysed by adenylate cyclase, class 1: cyaA.
- 3',5'-Cyclic AMP <=> AMP. 3',5'-Cyclic AMP + H2O <=> AMP (R00191, EC 3.1.4.53). Catalysed by 3',5'-cyclic-AMP phosphodiesterase: VEJY3_01935.
- dATP <=> dADP. dATP + Pyruvate <=> dADP + Phosphoenolpyruvate (R01138, EC 2.7.1.40). Catalysed by pyruvate kinase: VEJY3_01730, VEJY3_10600.
- dADP <=> dAMP. ATP + dAMP <=> ADP + dADP (R01547, EC 2.7.4.3). Catalysed by adenylate kinase: adk.
- dAMP <=> Deoxyadenosine. dAMP + H2O <=> Deoxyadenosine + Orthophosphate (R02088, EC 3.1.3.5, 3.1.3.89). Catalysed by 5'-nucleotidase: VEJY3_20006; 5'/3'-nucleotidase: surE, VEJY3_20526; 5'-deoxynucleotidase: VEJY3_04250; 5'-nucleotidase / UDP-sugar diphosphatase: ushA, VEJY3_05835.
- Deoxyadenosine <=> Deoxyinosine. Deoxyadenosine + H2O <=> Deoxyinosine + Ammonia (R02556, EC 3.5.4.4). Catalysed by adenosine deaminase: VEJY3_00525.
- Deoxyadenosine <=> Adenine. Deoxyadenosine + Orthophosphate <=> Adenine + 2-Deoxy-D-ribose 1-phosphate (R02557, EC 2.4.2.1). Catalysed by purine-nucleoside phosphorylase: deoD, VEJY3_23376.
- ATP <=> dATP. ATP + Formate <=> dATP + CO2 + H2O (R11634, EC 1.1.98.6). Catalysed by ribonucleoside-triphosphate reductase (formate): VEJY3_19696.
- Sulfite <=> Hydrogen sulfide. Sulfite + 3 NADH + 3 H+ <=> Hydrogen sulfide + 3 NAD+ + 3 H2O (R10146). Catalysed by anaerobic sulfite reductase subunit B: VEJY3_20401.
- L-Methionine <=> L-Methionine S-oxide. L-Methionine + Thioredoxin disulfide + H2O <=> L-Methionine S-oxide + Thioredoxin (R02025, EC 1.8.4.14). Catalysed by L-methionine (R)-S-oxide reductase: VEJY3_07630.
- Cob(I)yrinate a,c diamide <=> Adenosyl cobyrinate a,c diamide. Cob(I)yrinate a,c diamide + ATP <=> Adenosyl cobyrinate a,c diamide + Triphosphate (R05220, EC 2.5.1.17). Catalysed by cob(I)alamin adenosyltransferase: VEJY3_10740.
- 1-(5'-Phosphoribosyl)-5-amino-4-imidazolecarboxamide <=> 5-Amino-4-imidazolecarboxyamide. 1-(5'-Phosphoribosyl)-5-amino-4-imidazolecarboxamide + Diphosphate <=> 5-Amino-4-imidazolecarboxyamide + 5-Phospho-alpha-D-ribose 1-diphosphate (R04378, EC 2.4.2.7). Catalysed by adenine phosphoribosyltransferase: VEJY3_11225.
- IMP <=> Inosine. ATP + Inosine <=> ADP + IMP (R01131, EC 2.7.1.73). Catalysed by inosine kinase: VEJY3_05530, VEJY3_20091.
- Hypoxanthine <=> Adenine. Adenine + H2O <=> Hypoxanthine + Ammonia (R01244, EC 3.5.4.2). Catalysed by adenine deaminase: VEJY3_17341.
- Hypoxanthine <=> Deoxyinosine. Deoxyinosine + Orthophosphate <=> Hypoxanthine + 2-Deoxy-D-ribose 1-phosphate (R02748, EC 2.4.2.1). Catalysed by purine-nucleoside phosphorylase: deoD, VEJY3_23376.
- IMP <=> Hypoxanthine. IMP + Diphosphate <=> Hypoxanthine + 5-Phospho-alpha-D-ribose 1-diphosphate (R01132, EC 2.4.2.8). Catalysed by hypoxanthine phosphoribosyltransferase: VEJY3_12985.
- IMP <=> GMP. IMP + Ammonia + NADP+ <=> GMP + NADPH + H+ (R01134, EC 1.7.1.7). Catalysed by GMP reductase: VEJY3_17801.
- Dimethylallyl diphosphate <=> tRNA containing 6-isopentenyladenosine. Dimethylallyl diphosphate + tRNA adenine <=> Diphosphate + tRNA containing 6-isopentenyladenosine (R01122, EC 2.5.1.75). Catalysed by tRNA dimethylallyltransferase: miaA (VEJY3_14360).
- 3-Methyl-2-oxobutanoic acid <=> L-Valine. L-Valine + Pyruvate <=> 3-Methyl-2-oxobutanoic acid + L-Alanine (R01215, EC 2.6.1.66). Catalysed by valine--pyruvate aminotransferase: avtA (VEJY3_00085); alanine-synthesizing transaminase: VEJY3_04255.
- 3-Methyl-2-oxobutanoic acid <=> [Dihydrolipoyllysine-residue (2-methylpropanoyl)transferase] S-(2-methylpropanoyl)dihydrolipoyllysine. 3-Methyl-2-oxobutanoic acid + Enzyme N6-(lipoyl)lysine <=> [Dihydrolipoyllysine-residue (2-methylpropanoyl)transferase] S-(2-methylpropanoyl)dihydrolipoyllysine + CO2 (R01701, EC 1.2.4.4). Catalysed by 2-oxoisovalerate dehydrogenase E1 component subunit alpha: VEJY3_20326; 2-oxoisovalerate dehydrogenase E1 component subunit beta: VEJY3_20331; 2-oxoisovalerate dehydrogenase E1 component: VEJY3_20381.
- 2-Oxobutanoate <=> Propanoyl-CoA. 2-Oxobutanoate + CoA <=> Propanoyl-CoA + Formate (R06987, EC 2.3.1.54). Catalysed by formate C-acetyltransferase: VEJY3_04605.
- 2-Oxobutanoate <=> 2-(alpha-Hydroxypropyl)thiamine diphosphate. 2-Oxobutanoate + Thiamin diphosphate <=> 2-(alpha-Hydroxypropyl)thiamine diphosphate + CO2 (R10996, EC 1.2.4.4). Catalysed by 2-oxoisovalerate dehydrogenase E1 component subunit alpha: VEJY3_20326; 2-oxoisovalerate dehydrogenase E1 component subunit beta: VEJY3_20331; 2-oxoisovalerate dehydrogenase E1 component: VEJY3_20381.
- 2-(alpha-Hydroxypropyl)thiamine diphosphate <=> Enzyme N6-(S-propyldihydrolipoyl)lysine. 2-(alpha-Hydroxypropyl)thiamine diphosphate + Enzyme N6-(lipoyl)lysine <=> Enzyme N6-(S-propyldihydrolipoyl)lysine + Thiamin diphosphate (R10997, EC 1.2.4.4). Catalysed by 2-oxoisovalerate dehydrogenase E1 component subunit alpha: VEJY3_20326; 2-oxoisovalerate dehydrogenase E1 component subunit beta: VEJY3_20331; 2-oxoisovalerate dehydrogenase E1 component: VEJY3_20381.
